Pathway: Histidine metabolism - Porphyromonas gingivalis W83
KEGG pathway pgi00340
Organism: Porphyromonas gingivalis W83 (Prokaryotes > Bacteria > Bacteroidota > Porphyromonas)
Derived from the reference map by orthology, which does not show that the pathway is active here.
Class: Metabolism > Amino acid metabolism

Histidine degradation, histidine => N-formiminoglutamate => glutamate (module M00045, complete in this genome)
1. L-Histidine => Urocanate. L-Histidine <=> Urocanate + Ammonia (R01168, EC 4.3.1.3). Catalysed by histidine ammonia-lyase: hutH (PG_0324).
2. Urocanate => 4-Imidazolone-5-propanoate. 4-Imidazolone-5-propanoate <=> Urocanate + H2O (R02914, EC 4.2.1.49). Catalysed by urocanate hydratase: hutU (PG_1872).
3. 4-Imidazolone-5-propanoate => N-Formimino-L-glutamate. 4-Imidazolone-5-propanoate + H2O <=> N-Formimino-L-glutamate (R02288, EC 3.5.2.7). Catalysed by imidazolonepropionase: hutI (PG_0328).
4. N-Formimino-L-glutamate => N-Formyl-L-glutamate. Reaction R02286. No gene is listed for this step.
5. N-Formyl-L-glutamate => L-Glutamate. Reaction R00525. No gene is listed for this step.
  Alternative to steps 4-5: N-Formimino-L-glutamate <=> L-Glutamate. 5-Formiminotetrahydrofolate + L-Glutamate <=> Tetrahydrofolate + N-Formimino-L-glutamate (R02287, EC 2.1.2.5). Catalysed by glutamate formiminotransferase / 5-formyltetrahydrofolate cyclo-ligase: PG_0329.

Modules complete in this genome
  Histidine degradation, histidine => N-formiminoglutamate => glutamate (M00045)
